Cardiolipin Biosynthesis CL(18:0/18:1(9Z)/22:6(4Z,7Z,10Z,13Z,16Z,19Z)/20:3(11Z,14Z,17Z)) (SMP0650056)

Organism: Rattus norvegicus
Category: Metabolite Pathway / Metabolic

Description:
Cardiolipin (CL) is an important component of the inner mitochondrial membrane where it constitutes about 20% of the total lipid composition. It is essential for the optimal function of numerous enzymes that are involved in mitochondrial energy metabolism (Wikipedia). Cardiolipin biosynthesis occurs mainly in the mitochondria, but there also exists an alternative synthesis route for CDP-diacylglycerol that takes place in the endoplasmic reticulum. This second route may supplement this pathway. All membrane-localized enzymes are coloured dark green in the image. First, dihydroxyacetone phosphate (or glycerone phosphate) from glycolysis is used by the cytosolic enzyme glycerol-3-phosphate dehydrogenase [NAD(+)] to synthesize sn-glycerol 3-phosphate. Second, the mitochondrial outer membrane enzyme glycerol-3-phosphate acyltransferase esterifies an acyl-group to the sn-1 position of sn-glycerol 3-phosphate to form 1-acyl-sn-glycerol 3-phosphate (lysophosphatidic acid or LPA). Third, the enzyme 1-acyl-sn-glycerol-3-phosphate acyltransferase converts LPA into phosphatidic acid (PA or 1,2-diacyl-sn-glycerol 3-phosphate) by esterifying an acyl-group to the sn-2 position of the glycerol backbone. PA is then transferred to the inner mitochondrial membrane to continue cardiolipin synthesis. Fourth, magnesium-dependent phosphatidate cytidylyltransferase catalyzes the conversion of PA into CDP-diacylglycerol. Fifth, CDP-diacylglycerol--glycerol-3-phosphate 3-phosphatidyltransferase synthesizes phosphatidylglycerophosphate (PGP). Sixth, phosphatidylglycerophosphatase and protein-tyrosine phosphatase dephosphorylates PGP to form phosphatidylglycerol (PG). Last, cardiolipin synthase catalyzes the synthesis of cardiolipin by transferring a phosphatidyl group from a second CDP-diacylglycerol to PG. It requires a divalent metal cation cofactor.